Porphyrin and chlorophyll metabolism in Acinetobacter sp. NIPH 284
Subsystem of 1217704.0 (lanl/friendlyNets), a genome-scale metabolic model of Acinetobacter sp. NIPH 284. It holds 25 reactions and 19 genes.
The model file names no subsystems; reactions are grouped by the subsystem or pathway that their identifiers have in BiGG, VMH, KEGG or MetaCyc, so a group may be only a fragment of its pathway.

reaction | equation | compartment | EC | gene rule | PMID
Uroporphyrinogen I carboxy-lyase | UroporphyrinogenI + 4 H+ → CoproporphyrinogenI + 4 CO2 | cytosol | 4.1.1.37 | ENW83885.1 | -
ATP:cob(I)yrinic acid-a,c-diamide Cobeta-adenosyltransferase | Cob(I)yrinate diamide + ATP + H+ → Triphosphate + Adenosyl cobyrinate diamide | cytosol | 2.5.1.17 | ENW80269.1 | -
5-aminolevulinate hydro-lyase (adding 5-aminolevulinate and cyclizing; porphobilinogen-forming) | 2 5-Aminolevulinate → 2 H2O + H+ + Porphobilinogen | cytosol | 4.2.1.24 | ENW84077.1 | -
porphobilinogen:(4-[2-carboxyethyl]-3-[carboxymethyl]pyrrol-2-yl)methyltransferase (hydrolysing) | 4 Porphobilinogen + H2O → Hydroxymethylbilane + 4 NH3 | cytosol | 2.5.1.61, 4.3.1.8 | ENW79365.1 | -
Hydroxymethylbilane hydro-lyase(cyclizing) | Hydroxymethylbilane ⇌ UroporphyrinogenIII + H2O | cytosol | 4.2.1.75 | ENW79364.1 | -
Uroporphyrinogen-III carboxy-lyase | 4 H+ + UroporphyrinogenIII → 4 CO2 + CoproporphyrinogenIII | cytosol | 4.1.1.37 | ENW83885.1 | -
coproporphyrinogen-III:S-adenosyl-L-methionine oxidoreductase(decarboxylating) | CoproporphyrinogenIII + 2 S-Adenosyl-L-methionine → ProtoporphyrinogenIX + 2 5'-Deoxyadenosine + 2 CO2 + 2 L-Methionine | cytosol | 1.3.98.3, 1.3.99.22 | ENW84954.1 | -
protoporphyrinogen oxidase | 3 O2 + ProtoporphyrinogenIX → 3 H2O2 + Protoporphyrin | cytosol | 1.3.3.4 | - | -
protoheme ferro-lyase (protoporphyrin-forming) | Protoporphyrin + Fe2+ ⇌ Heme + 2 H+ | cytosol | 4.99.1.1 | ENW79249.1 | -
protoheme IX farnesyltransferase | Heme + Farnesyldiphosphate + H2O → hemeO + PPi + H+ | cytosol | 2.5.1.- | ENW81614.1 | -
Coproporphyrinogen:oxygen oxidoreductase(decarboxylating) | O2 + 2 H+ + CoproporphyrinogenIII → 2 H2O + 2 CO2 + ProtoporphyrinogenIX | cytosol | 1.3.3.3 | ENW84955.1 | -
S-Adenosyl-L-methionine:uroporphyrin-III C-methyltransferase | Precorrin 2 + NAD ⇌ Sirohydrochlorin + NADH + 2 H+ | cytosol | 1.3.1.76 | ENW80113.1 | -
S-Adenosyl-L-methionine:uroporphyrin-III C-methyltransferase | Siroheme + 2 H+ ⇌ Sirohydrochlorin + Fe2+ | cytosol | 4.99.1.4 | ENW80113.1 | -
Fe(II):oxygen oxidoreductase | O2 + 4 H+ + 4 Fe2+ → 4 fe3 + 2 H2O | cytosol | 1.16.3.1 | ENW84184.1 or ENW84784.1 | -
(S)-4-Amino-5-oxopentanoate 4,5-aminomutase | 5-Aminolevulinate ⇌ L-Glutamate1-semialdehyde | cytosol | 5.4.3.8 | ENW83966.1 | -
L-glutamate-semialdehyde: NADP+ oxidoreductase(L-glutamyl-tRNA(Glu)-forming) | NADPH + H+ + L-Glutamyl-tRNA-Glu ⇌ NADP + L-Glutamate1-semialdehyde + tRNA-Glu | cytosol | 1.2.1.70 | ENW84143.1 | -
L-Glutamate:tRNA(Glu) ligase (AMP-forming) | tRNA-Glu + ATP + L-Glutamate → L-Glutamyl-tRNA-Glu + PPi + AMP + H+ | cytosol | 6.1.1.17, 6.1.1.24 | ENW84686.1 or ENW84686.1 | -
ATP:cobinamide Cobeta-adenosyltransferase | Cobinamide + ATP + H+ → Triphosphate + Adenosyl cobinamide | cytosol | 2.5.1.17 | ENW80269.1 | -
Adenosyl cobinamide kinase | Adenosyl cobinamide + ATP → Adenosyl cobinamide phosphate + ADP + H+ | cytosol | 2.7.1.156 | ENW82423.1 | -
Adenosyl cobinamide phosphate guanyltransferase | GTP + Adenosyl cobinamide phosphate → Adenosylcobinamide-GDP + PPi + H+ | cytosol | 2.7.7.62 | ENW82423.1 | -
Adenosylcobalamin 5'-phosphate synthase | alpha-Ribazole + Adenosylcobinamide-GDP ⇌ Calomide + H+ + GMP | cytosol | 2.7.8.26 | ENW82419.1 | -
rxn04413 | GTP + Adenosyl cobinamide → GDP + H+ + Adenosyl cobinamide phosphate | cytosol | 2.7.1.156 | ENW82423.1 | -
ATP:cob(I)alamin Co-beta-adenosyltransferase | Cbl + ATP → Calomide + Triphosphate | cytosol | 2.5.1.17 | ENW80269.1 | -
Nicotinate-nucleotide:dimethylbenzimidazole phospho-D-ribosyltransferase | Dimethylbenzimidazole + Nicotinate ribonucleotide ⇌ H+ + Niacin + alpha-Ribazole 5'-phosphate | cytosol | 2.4.2.21 | ENW82422.1 | -
alpha-ribazole 5-phosphate phosphatase | alpha-Ribazole 5'-phosphate + H2O → alpha-Ribazole + Phosphate | cytosol | 3.1.3.73 | ENW82421.1 | -